326523.5 (emmamglass/ProbioticsAndWomensHealth): Chlorocyclohexane and chlorobenzene degradation
Organism: Neisseria zoodegmatis
7 reactions and 3 genes.
The model file names no subsystems; reactions are grouped by the subsystem or pathway that their identifiers have in BiGG, VMH, KEGG or MetaCyc, so a group may be only a fragment of its pathway.
Identifiers like mfu:LILAB_10845 are KEGG genes, often of other species, which seem to stand in for this genome's matching genes.

1. 4-carboxymethylenebut-2-en-4-olide lactonohydrolase (rxn38509_c), EC 3.1.1.45
   trans-4-Carboxymethylenebut-2-en-4-olide + H2O ⇌ Maleylacetate + H+  (cytosol)
   Genes: mfu:LILAB_10845

2. 4-Carboxymethylenebut-2-en-4-olide lactonohydrolase (rxn38059_c), EC 3.1.1.45
   4-Carboxymethylenebut-2-en-4-olide + H2O ⇌ H+ + Maleylacetate  (cytosol)
   Genes: mfu:LILAB_10845

3. 4-carboxymethylenebut-2-en-4-olide lactonohydrolase (rxn04650_c), EC 3.1.1.45
   2,5-Dichloro-carboxymethylenebut-2-en-4-olide + H2O → 2,5-Dichloro-4-oxohex-2-enedioate + H+  (cytosol)
   Genes: mfu:LILAB_10845

4. 2,3,5-trichlorodienelactone lactonohydrolase (rxn15998_c), EC 3.1.1.45
   2,3,5-Trichlorodienelactone + H2O → 2,3,5-Trichloromaleylacetate + H+  (cytosol)
   Genes: mfu:LILAB_10845

5. Protoanemonin lactonohydrolase (rxn03800_c), EC 3.1.1.45
   Protoanemonin + H2O ⇌ cis-Acetylacrylate + H+  (cytosol)
   Genes: mfu:LILAB_10845

6. rxn03706 (rxn03706_c), EC 1.13.11.2
   4-Chlorocatechol + O2 → 5-Chloro-2-hydroxymuconic semialdehyde + H+  (cytosol)
   Genes: nzo:SAMEA4504057_0448

7. Chloroacetic acid halidohydrolase (rxn03599_c), EC 3.8.1.2, 3.8.1.3
   H2O + Chloroacetic acid ⇌ H+ + Cl- + Glycolate  (cytosol)
   Genes: efc:EFAU004_00208